Cardiolipin Biosynthesis CL(18:2(9Z,12Z)/18:0/18:1(9Z)/14:0) (SMP0217257)

Organism: Homo sapiens
Category: Metabolite Pathway / Metabolic

Summary:
Cardiolipin (CL) is an important component of the inner mitochondrial membrane where it constitutes about 20% of the total lipid composition. It is essential for the optimal function of numerous enzymes that are involved in mitochondrial energy metabolism (Wikipedia). Cardiolipin biosynthesis occurs mainly in the mitochondria, but there also exists an alternative synthesis route for CDP-diacylglycerol that takes place in the endoplasmic reticulum. This second route may supplement this pathway. All membrane-localized enzymes are coloured dark green in the image. First, dihydroxyacetone phosphate (or glycerone phosphate) from glycolysis is used by the cytosolic enzyme glycerol-3-phosphate dehydrogenase [NAD(+)] to synthesize sn-glycerol 3-phosphate. Second, the mitochondrial outer membrane enzyme glycerol-3-phosphate acyltransferase esterifies an acyl-group to the sn-1 position of sn-glycerol 3-phosphate to form 1-acyl-sn-glycerol 3-phosphate (lysophosphatidic acid or LPA). Third, the enzyme 1-acyl-sn-glycerol-3-phosphate acyltransferase converts LPA into phosphatidic acid (PA or 1,2-diacyl-sn-glycerol 3-phosphate) by esterifying an acyl-group to the sn-2 position of the glycerol backbone. PA is then transferred to the inner mitochondrial membrane to continue cardiolipin synthesis. Fourth, magnesium-dependent phosphatidate cytidylyltransferase catalyzes the conversion of PA into CDP-diacylglycerol. Fifth, CDP-diacylglycerol--glycerol-3-phosphate 3-phosphatidyltransferase synthesizes phosphatidylglycerophosphate (PGP). Sixth, phosphatidylglycerophosphatase and protein-tyrosine phosphatase dephosphorylates PGP to form phosphatidylglycerol (PG). Last, cardiolipin synthase catalyzes the synthesis of cardiolipin by transferring a phosphatidyl group from a second CDP-diacylglycerol to PG. It requires a divalent metal cation cofactor.

References:
PMID 16678169, PMID 22409430, PMID 18238778, PMID 16460752, PMID 24549054, PMID 7772607, PMID 14702039, PMID 17974005